# Valine, leucine and isoleucine degradation - Escherichia coli K-12 C3026
KEGG pathway ecoc00280
Organism: Escherichia coli K-12 C3026 (Prokaryotes > Bacteria > Enterobacteria > Escherichia)
The steps and any description are KEGG's general ones. This genome's genes are matched to them by orthology.
Class: Metabolism > Amino acid metabolism

Reactions:
* L-Leucine <=> 4-Methyl-2-oxopentanoate. L-Leucine + 2-Oxoglutarate <=> 4-Methyl-2-oxopentanoate + L-Glutamate (R01090, EC 2.6.1.42). Catalysed by branched-chain amino acid aminotransferase: C3026_20420.
* Enzyme N6-(dihydrolipoyl)lysine => Enzyme N6-(lipoyl)lysine. Enzyme N6-(dihydrolipoyl)lysine + NAD+ <=> Enzyme N6-(lipoyl)lysine + NADH + H+ (R07618, EC 1.8.1.4). Catalysed by dihydrolipoyl dehydrogenase: C3026_00485.
* (R)-Methylmalonyl-CoA <=> Succinyl-CoA (R00833, EC 5.4.99.2). Catalysed by methylmalonyl-CoA mutase: C3026_15985.
* 2-Methylbut-2-enoyl-CoA => (2S,3S)-3-Hydroxy-2-methylbutanoyl-CoA. (2S,3S)-3-Hydroxy-2-methylbutanoyl-CoA <=> 2-Methylbut-2-enoyl-CoA + H2O (R04204, EC 4.2.1.17). Catalysed by enoyl-CoA hydratase: C3026_08130; 3-hydroxyacyl-CoA dehydrogenase / enoyl-CoA hydratase / 3-hydroxybutyryl-CoA epimerase: fadJ (C3026_13030); 3-hydroxyacyl-CoA dehydrogenase / enoyl-CoA hydratase / 3-hydroxybutyryl-CoA epimerase / enoyl-CoA isomerase: fadB (C3026_20795).
* (2S,3S)-3-Hydroxy-2-methylbutanoyl-CoA <=> 2-Methylacetoacetyl-CoA. (2S,3S)-3-Hydroxy-2-methylbutanoyl-CoA + NAD+ <=> 2-Methylacetoacetyl-CoA + NADH + H+ (R04203, EC 1.1.1.35). Catalysed by 3-hydroxyacyl-CoA dehydrogenase / enoyl-CoA hydratase / 3-hydroxybutyryl-CoA epimerase: fadJ; 3-hydroxyacyl-CoA dehydrogenase / enoyl-CoA hydratase / 3-hydroxybutyryl-CoA epimerase / enoyl-CoA isomerase: fadB.
* 2-Methylacetoacetyl-CoA => Propanoyl-CoA + Acetyl-CoA. Propanoyl-CoA + Acetyl-CoA <=> CoA + 2-Methylacetoacetyl-CoA (R00927, EC 2.3.1.16). Catalysed by acetyl-CoA acyltransferase: fadI (C3026_13035), fadA (C3026_20790).
* Acetyl-CoA <=> Acetoacetyl-CoA. 2 Acetyl-CoA <=> CoA + Acetoacetyl-CoA (R00238, EC 2.3.1.16, 2.3.1.9). Catalysed by acetyl-CoA C-acetyltransferase: C3026_12430, C3026_15615; acetyl-CoA acyltransferase: fadI, fadA.
* 2-Methylprop-2-enoyl-CoA => (S)-3-Hydroxyisobutyryl-CoA. 2-Methylprop-2-enoyl-CoA + H2O <=> (S)-3-Hydroxyisobutyryl-CoA (R04224, EC 4.2.1.17). Catalysed by enoyl-CoA hydratase: C3026_08130; 3-hydroxyacyl-CoA dehydrogenase / enoyl-CoA hydratase / 3-hydroxybutyryl-CoA epimerase: fadJ; 3-hydroxyacyl-CoA dehydrogenase / enoyl-CoA hydratase / 3-hydroxybutyryl-CoA epimerase / enoyl-CoA isomerase: fadB.
* 3-Methylcrotonyl-CoA <=> 3-Hydroxyisovaleryl-CoA. 3-Hydroxyisovaleryl-CoA <=> 3-Methylcrotonyl-CoA + H2O (R04137, EC 4.2.1.17). Catalysed by enoyl-CoA hydratase: C3026_08130; 3-hydroxyacyl-CoA dehydrogenase / enoyl-CoA hydratase / 3-hydroxybutyryl-CoA epimerase: fadJ; 3-hydroxyacyl-CoA dehydrogenase / enoyl-CoA hydratase / 3-hydroxybutyryl-CoA epimerase / enoyl-CoA isomerase: fadB.
* L-Valine <=> 3-Methyl-2-oxobutanoic acid. L-Valine + 2-Oxoglutarate <=> 3-Methyl-2-oxobutanoic acid + L-Glutamate (R01214, EC 2.6.1.42). Catalysed by branched-chain amino acid aminotransferase: C3026_20420.
* L-Isoleucine <=> (S)-3-Methyl-2-oxopentanoic acid. L-Isoleucine + 2-Oxoglutarate <=> (S)-3-Methyl-2-oxopentanoic acid + L-Glutamate (R02199, EC 2.6.1.42). Catalysed by branched-chain amino acid aminotransferase: C3026_20420.
* L-3-Aminoisobutanoate <=> (S)-Methylmalonate semialdehyde. L-3-Aminoisobutanoate + 2-Oxoglutarate <=> (S)-Methylmalonate semialdehyde + L-Glutamate (R04188, EC 2.6.1.22). Catalysed by 4-aminobutyrate aminotransferase / (S)-3-amino-2-methylpropionate transaminase / 5-aminovalerate transaminase: C3026_14675.
